One subsystem of AGORA2 Staphylococcus capitis CR0101, a genome-scale metabolic model of Staphylococcus capitis CR0101, version 2.01: 3 reactions and 2 genes.

1. nitric oxide dioxygenase, EC 1.14.12.17
   NADH + 2 Nitric oxide + 2 O2 → H+ + NAD+ + 2 Nitrate  (cytosol)
   Genes: g.209242.CDS.793

2. nitrate reductase NADPH, EC 1.7.1.3
   H+ + NADPH + Nitrate → H2O + NADP+ + Nitrite  (cytosol)
   Genes: g.209242.CDS.895

3. nitric oxide dioxygenase, EC 1.14.12.17
   NADPH + 2 Nitric oxide + 2 O2 → H+ + NADP+ + 2 Nitrate  (cytosol)
   Genes: g.209242.CDS.793

Genes: g.209242.CDS.793, g.209242.CDS.895

Subsystem: Nitrogen metabolism